Pathway: Biosynthesis of amino acids - Aminobacter sp. NyZ550
KEGG pathway amio01230
Organism: Aminobacter sp. NyZ550 (Prokaryotes > Bacteria > Alphaproteobacteria > Aminobacter)
Derived from the reference map by orthology, which does not show that the pathway is active here.
Only part of this genome's gene assignments is listed here.
Class: Pathway map

This map presents a modular architecture of the biosynthesis pathways of twenty amino acids, which may be viewed as consisting of the core part and its extensions. The core part is the KEGG module for conversion of three-carbon compounds from glyceraldehyde-3P to pyruvate, together with the pathways around serine and glycine. This KEGG module is the most conserved one in the KEGG MODULE database and is found in almost all the completely sequenced genomes. The extensions are the pathways containing the reaction modules RM001, RM033, RM032, and RM002 for biosynthesis of branched-chain amino acids (left) and basic amino acids (bottom), and the pathways for biosynthesis of histidine and aromatic amino acids (top right). It is interesting to note that the so-called essential amino acids that cannot be synthesized in human and other organisms generally appear in these extensions. Furthermore, the bottom extension of basic amino acids appears to be most divergent containing multiple pathways for lysine biosynthesis and multiple gene sets for arginine biosynthesis.

## Valine/isoleucine biosynthesis, pyruvate => valine / 2-oxobutanoate => isoleucine (module M00019, complete in this genome)
1. Pyruvate => (S)-2-Acetolactate. (S)-2-Acetolactate + CO2 <=> 2 Pyruvate (R00226, EC 2.2.1.6). Catalysed by acetolactate synthase I/II/III large subunit: N7E70_003170; acetolactate synthase I/III small subunit: ilvN (N7E70_013505).
2. (S)-2-Acetolactate <=> 3-Hydroxy-3-methyl-2-oxobutanoic acid (R05071, EC 1.1.1.86). Catalysed by ketol-acid reductoisomerase: ilvC (N7E70_013615).
3. 3-Hydroxy-3-methyl-2-oxobutanoic acid => (R)-2,3-Dihydroxy-3-methylbutanoate. (R)-2,3-Dihydroxy-3-methylbutanoate + NADP+ <=> 3-Hydroxy-3-methyl-2-oxobutanoic acid + NADPH + H+ (R04440, EC 1.1.1.86). Catalysed by ketol-acid reductoisomerase: ilvC.
- Alternative to steps 2-3: (S)-2-Acetolactate => (R)-2,3-Dihydroxy-3-methylbutanoate. (R)-2,3-Dihydroxy-3-methylbutanoate + NADP+ <=> (S)-2-Acetolactate + NADPH + H+ (R04439, EC 1.1.1.86). Catalysed by ketol-acid reductoisomerase: ilvC.
4. (R)-2,3-Dihydroxy-3-methylbutanoate => 3-Methyl-2-oxobutanoic acid. (R)-2,3-Dihydroxy-3-methylbutanoate <=> 3-Methyl-2-oxobutanoic acid + H2O (R04441, EC 4.2.1.9). Catalysed by dihydroxy-acid dehydratase: ilvD (N7E70_002555).
5. 3-Methyl-2-oxobutanoic acid <=> L-Valine. Reaction R01214.
6. New starting compound: 2-Oxobutanoate => (S)-2-Aceto-2-hydroxybutanoate. Pyruvate + 2-Oxobutanoate <=> (S)-2-Aceto-2-hydroxybutanoate + CO2 (R08648, EC 2.2.1.6). Catalysed by acetolactate synthase I/II/III large subunit: N7E70_003170; acetolactate synthase I/III small subunit: ilvN.
7. (S)-2-Aceto-2-hydroxybutanoate <=> (R)-3-Hydroxy-3-methyl-2-oxopentanoate (R05069, EC 1.1.1.86). Catalysed by ketol-acid reductoisomerase: ilvC.
8. (R)-3-Hydroxy-3-methyl-2-oxopentanoate => (R)-2,3-Dihydroxy-3-methylpentanoate. (R)-2,3-Dihydroxy-3-methylpentanoate + NADP+ <=> (R)-3-Hydroxy-3-methyl-2-oxopentanoate + NADPH + H+ (R05068, EC 1.1.1.86). Catalysed by ketol-acid reductoisomerase: ilvC.
9. (R)-2,3-Dihydroxy-3-methylpentanoate => (S)-3-Methyl-2-oxopentanoic acid. (R)-2,3-Dihydroxy-3-methylpentanoate <=> (S)-3-Methyl-2-oxopentanoic acid + H2O (R05070, EC 4.2.1.9). Catalysed by dihydroxy-acid dehydratase: ilvD.
10. (S)-3-Methyl-2-oxopentanoic acid <=> L-Isoleucine. Reaction R02199.

## Lysine biosynthesis, succinyl-DAP pathway, aspartate => lysine (module M00016, complete in this genome)
1. L-Aspartate => 4-Phospho-L-aspartate. Reaction R00480.
2. 4-Phospho-L-aspartate => L-Aspartate 4-semialdehyde. Reaction R02291.
3. L-Aspartate 4-semialdehyde => (2S,4S)-4-Hydroxy-2,3,4,5-tetrahydrodipicolinate. L-Aspartate 4-semialdehyde + Pyruvate <=> (2S,4S)-4-Hydroxy-2,3,4,5-tetrahydrodipicolinate + H2O (R10147, EC 4.3.3.7). Catalysed by 4-hydroxy-tetrahydrodipicolinate synthase: N7E70_019630.
4. (2S,4S)-4-Hydroxy-2,3,4,5-tetrahydrodipicolinate => 2,3,4,5-Tetrahydrodipicolinate. 2,3,4,5-Tetrahydrodipicolinate + NAD+ + H2O <=> (2S,4S)-4-Hydroxy-2,3,4,5-tetrahydrodipicolinate + NADH + H+ (R04198, EC 1.17.1.8). Catalysed by 4-hydroxy-tetrahydrodipicolinate reductase: dapB (N7E70_003270), dapB (N7E70_016755). Alternatively: 2,3,4,5-Tetrahydrodipicolinate + NADP+ + H2O <=> (2S,4S)-4-Hydroxy-2,3,4,5-tetrahydrodipicolinate + NADPH + H+ (R04199, EC 1.17.1.8). Catalysed by 4-hydroxy-tetrahydrodipicolinate reductase: dapB.
5. 2,3,4,5-Tetrahydrodipicolinate => N-Succinyl-2-L-amino-6-oxoheptanedioate. Succinyl-CoA + 2,3,4,5-Tetrahydrodipicolinate + H2O <=> CoA + N-Succinyl-2-L-amino-6-oxoheptanedioate (R04365, EC 2.3.1.117). Catalysed by 2,3,4,5-tetrahydropyridine-2,6-dicarboxylate N-succinyltransferase: dapD (N7E70_027015).
6. N-Succinyl-2-L-amino-6-oxoheptanedioate => N-Succinyl-LL-2,6-diaminoheptanedioate. N-Succinyl-LL-2,6-diaminoheptanedioate + 2-Oxoglutarate <=> N-Succinyl-2-L-amino-6-oxoheptanedioate + L-Glutamate (R04475, EC 2.6.1.17). Catalysed by acetylornithine/N-succinyldiaminopimelate aminotransferase: N7E70_026290.
7. N-Succinyl-LL-2,6-diaminoheptanedioate => LL-2,6-Diaminoheptanedioate. N-Succinyl-LL-2,6-diaminoheptanedioate + H2O <=> Succinate + LL-2,6-Diaminoheptanedioate (R02734, EC 3.5.1.18). Catalysed by succinyl-diaminopimelate desuccinylase: dapE (N7E70_027045).
8. LL-2,6-Diaminoheptanedioate <=> meso-2,6-Diaminoheptanedioate (R02735, EC 5.1.1.7). Catalysed by diaminopimelate epimerase: dapF (N7E70_004530).
9. meso-2,6-Diaminoheptanedioate => L-Lysine. meso-2,6-Diaminoheptanedioate <=> L-Lysine + CO2 (R00451, EC 4.1.1.20). Catalysed by diaminopimelate decarboxylase: lysA (N7E70_008150).

## Pentose phosphate pathway, non-oxidative phase, fructose-6P => ribose-5P (module M00007, complete in this genome)
1. D-Fructose 6-phosphate + D-Glyceraldehyde 3-phosphate <=> D-Erythrose 4-phosphate + D-Xylulose 5-phosphate (R01067, EC 2.2.1.1). Catalysed by transketolase: tkt (N7E70_007095).
2. D-Erythrose 4-phosphate + D-Fructose 6-phosphate <=> Sedoheptulose 7-phosphate + D-Glyceraldehyde 3-phosphate. Sedoheptulose 7-phosphate + D-Glyceraldehyde 3-phosphate <=> D-Erythrose 4-phosphate + D-Fructose 6-phosphate (R08575, EC 2.2.1.2). Catalysed by transaldolase: fsa (N7E70_005715).
3. Sedoheptulose 7-phosphate + D-Glyceraldehyde 3-phosphate <=> D-Ribose 5-phosphate + D-Xylulose 5-phosphate (R01641, EC 2.2.1.1). Catalysed by transketolase: tkt.
4. D-Xylulose 5-phosphate <=> D-Ribulose 5-phosphate. D-Ribulose 5-phosphate <=> D-Xylulose 5-phosphate (R01529, EC 5.1.3.1). Catalysed by ribulose-phosphate 3-epimerase: rpe (N7E70_002160).
5. D-Ribulose 5-phosphate <=> D-Ribose 5-phosphate. D-Ribose 5-phosphate <=> D-Ribulose 5-phosphate (R01056, EC 5.3.1.6). Catalysed by ribose 5-phosphate isomerase A: rpiA (N7E70_014900).

## Shikimate pathway, phosphoenolpyruvate + erythrose-4P => chorismate (module M00022, complete in this genome)
1. Phosphoenolpyruvate + D-Erythrose 4-phosphate => 2-Dehydro-3-deoxy-D-arabino-heptonate 7-phosphate. Reaction R01826.
2. 2-Dehydro-3-deoxy-D-arabino-heptonate 7-phosphate => 3-Dehydroquinate. 2-Dehydro-3-deoxy-D-arabino-heptonate 7-phosphate <=> 3-Dehydroquinate + Orthophosphate (R03083, EC 4.2.3.4). Catalysed by 3-dehydroquinate synthase: aroB (N7E70_007905).
3. 3-Dehydroquinate => 3-Dehydroshikimate. 3-Dehydroquinate <=> 3-Dehydroshikimate + H2O (R03084, EC 4.2.1.10). Catalysed by 3-dehydroquinate dehydratase II: aroQ (N7E70_015700).
4. 3-Dehydroshikimate => Shikimate. Reaction R02413.
5. Shikimate => Shikimate 3-phosphate. Reaction R02412.
6. Shikimate 3-phosphate => 5-O-(1-Carboxyvinyl)-3-phosphoshikimate. Phosphoenolpyruvate + Shikimate 3-phosphate <=> Orthophosphate + 5-O-(1-Carboxyvinyl)-3-phosphoshikimate (R03460, EC 2.5.1.19). Catalysed by 3-phosphoshikimate 1-carboxyvinyltransferase: aroA (N7E70_003140).
7. 5-O-(1-Carboxyvinyl)-3-phosphoshikimate => Chorismate. 5-O-(1-Carboxyvinyl)-3-phosphoshikimate <=> Chorismate + Orthophosphate (R01714, EC 4.2.3.5). Catalysed by chorismate synthase: aroC (N7E70_024120).

## Glycolysis, core module involving three-carbon compounds (module M00002, complete in this genome)
1. Glycerone phosphate <=> D-Glyceraldehyde 3-phosphate. D-Glyceraldehyde 3-phosphate <=> Glycerone phosphate (R01015, EC 5.3.1.1). Catalysed by triosephosphate isomerase (TIM): tpiA (N7E70_018780).
2. D-Glyceraldehyde 3-phosphate <=> 3-Phospho-D-glyceroyl phosphate. D-Glyceraldehyde 3-phosphate + Orthophosphate + NAD+ <=> 3-Phospho-D-glyceroyl phosphate + NADH + H+ (R01061, EC 1.2.1.12). Catalysed by glyceraldehyde 3-phosphate dehydrogenase (phosphorylating): gap (N7E70_007090).
3. 3-Phospho-D-glyceroyl phosphate <=> 3-Phospho-D-glycerate. Reaction R01512.
4. 3-Phospho-D-glycerate <=> 2-Phospho-D-glycerate. Reaction R01518.
5. 2-Phospho-D-glycerate <=> Phosphoenolpyruvate. 2-Phospho-D-glycerate <=> Phosphoenolpyruvate + H2O (R00658, EC 4.2.1.11). Catalysed by enolase 1/2/3: eno (N7E70_018735).
6. Phosphoenolpyruvate => Pyruvate. ATP + Pyruvate <=> ADP + Phosphoenolpyruvate (R00200, EC 2.7.1.40). Catalysed by pyruvate kinase: pyk (N7E70_006680).

## Ornithine biosynthesis, glutamate => ornithine (module M00028, complete in this genome)
1. L-Glutamate => N-Acetyl-L-glutamate. Reaction R00259.
2. N-Acetyl-L-glutamate => N-Acetyl-L-glutamate 5-phosphate. ATP + N-Acetyl-L-glutamate <=> ADP + N-Acetyl-L-glutamate 5-phosphate (R02649, EC 2.7.2.8). Catalysed by acetylglutamate kinase: argB (N7E70_026965).
3. N-Acetyl-L-glutamate 5-phosphate => N-Acetyl-L-glutamate 5-semialdehyde. N-Acetyl-L-glutamate 5-semialdehyde + Orthophosphate + NADP+ <=> N-Acetyl-L-glutamate 5-phosphate + NADPH + H+ (R03443, EC 1.2.1.38). Catalysed by N-acetyl-gamma-glutamyl-phosphate reductase: argC (N7E70_019860).
4. N-Acetyl-L-glutamate 5-semialdehyde => N-Acetylornithine. N-Acetylornithine + 2-Oxoglutarate <=> N-Acetyl-L-glutamate 5-semialdehyde + L-Glutamate (R02283, EC 2.6.1.11). Catalysed by acetylornithine/N-succinyldiaminopimelate aminotransferase: N7E70_026290.
5. N-Acetylornithine => L-Ornithine. Reaction R00669 or R02282.

## Cysteine biosynthesis, serine => cysteine (module M00021, complete in this genome)
1. L-Serine => O-Acetyl-L-serine. L-Serine + Acetyl-CoA <=> O-Acetyl-L-serine + CoA (R00586, EC 2.3.1.30). Catalysed by serine O-acetyltransferase: cysE (N7E70_015590).
2. O-Acetyl-L-serine + Hydrogen sulfide => L-Cysteine. O-Acetyl-L-serine + Hydrogen sulfide <=> L-Cysteine + Acetate (R00897, EC 2.5.1.47). Catalysed by cysteine synthase: N7E70_005405.

## Proline biosynthesis, glutamate => proline (module M00015, complete in this genome)
1. L-Glutamate => L-Glutamyl 5-phosphate. ATP + L-Glutamate <=> ADP + L-Glutamyl 5-phosphate (R00239, EC 2.7.2.11). Catalysed by glutamate 5-kinase: proB (N7E70_005850).
2. L-Glutamyl 5-phosphate => L-Glutamate 5-semialdehyde. Reaction R03313.
3. L-Glutamate 5-semialdehyde => (S)-1-Pyrroline-5-carboxylate. L-Glutamate 5-semialdehyde <=> (S)-1-Pyrroline-5-carboxylate + H2O (R03314). Non-enzymatic.
4. (S)-1-Pyrroline-5-carboxylate => L-Proline. L-Proline + NADP+ <=> (S)-1-Pyrroline-5-carboxylate + NADPH + H+ (R01251, EC 1.5.1.2). Catalysed by pyrroline-5-carboxylate reductase: proC (N7E70_025890).

## Urea cycle (module M00029, partly present)
1. Ammonia => Carbamoyl phosphate. Reaction R00149.
2. Carbamoyl phosphate + L-Ornithine => L-Citrulline. Carbamoyl phosphate + L-Ornithine <=> Orthophosphate + L-Citrulline (R01398, EC 2.1.3.3). Catalysed by ornithine carbamoyltransferase: argF (N7E70_015235), argF (N7E70_026285).
3. L-Citrulline + L-Aspartate => N-(L-Arginino)succinate. Reaction R01954.
4. N-(L-Arginino)succinate => L-Arginine + Fumarate. N-(L-Arginino)succinate <=> Fumarate + L-Arginine (R01086, EC 4.3.2.1). Catalysed by argininosuccinate lyase: argH (N7E70_008160), argH (N7E70_029395).
5. L-Arginine => L-Ornithine + Urea. L-Arginine + H2O <=> L-Ornithine + Urea (R00551, EC 3.5.3.1). Catalysed by arginase: rocF (N7E70_004240).

## Isoleucine biosynthesis, pyruvate => 2-oxobutanoate (module M00535, partly present)
1. Pyruvate => (R)-2-Methylmalate. Reaction R07399.
2. (R)-2-Methylmalate => 2-Methylmaleate. (R)-2-Methylmalate <=> 2-Methylmaleate + H2O (R03896, EC 4.2.1.35). Catalysed by 3-isopropylmalate/(R)-2-methylmalate dehydratase large subunit: leuC (N7E70_004765); 3-isopropylmalate/(R)-2-methylmalate dehydratase small subunit: leuD (N7E70_004030).
3. 2-Methylmaleate => D-erythro-3-Methylmalate. 2-Methylmaleate + H2O <=> D-erythro-3-Methylmalate (R03898, EC 4.2.1.35). Catalysed by 3-isopropylmalate/(R)-2-methylmalate dehydratase large subunit: leuC; 3-isopropylmalate/(R)-2-methylmalate dehydratase small subunit: leuD.
4. D-erythro-3-Methylmalate => 2-Oxobutanoate. 2-Oxobutanoate + CO2 + NADH + H+ <=> D-erythro-3-Methylmalate + NAD+ (R00994, EC 1.1.1.85). Catalysed by 3-isopropylmalate dehydrogenase: leuB (N7E70_004010).

## Serine biosynthesis, glycerate-3P => serine (module M00020, partly present)
1. 3-Phospho-D-glycerate <=> 3-Phosphonooxypyruvate. 3-Phospho-D-glycerate + NAD+ <=> 3-Phosphonooxypyruvate + NADH + H+ (R01513, EC 1.1.1.95). Catalysed by D-3-phosphoglycerate dehydrogenase / 2-oxoglutarate reductase: serA (N7E70_006250).
2. 3-Phosphonooxypyruvate <=> O-Phospho-L-serine. Reaction R04173.
3. O-Phospho-L-serine => L-Serine. O-Phospho-L-serine + H2O <=> L-Serine + Orthophosphate (R00582, EC 3.1.3.3). Catalysed by phosphoserine phosphatase: serB (N7E70_013470).

## Further reactions
- L-Aspartate 4-semialdehyde => L-Homoserine. L-Homoserine + NAD+ <=> L-Aspartate 4-semialdehyde + NADH + H+ (R01773, EC 1.1.1.3). Catalysed by homoserine dehydrogenase: N7E70_016445.
- L-Aspartate 4-semialdehyde => L-Homoserine. L-Homoserine + NADP+ <=> L-Aspartate 4-semialdehyde + NADPH + H+ (R01775, EC 1.1.1.3). Catalysed by homoserine dehydrogenase: N7E70_016445.
- L-Homoserine => O-Succinyl-L-homoserine. Succinyl-CoA + L-Homoserine <=> CoA + O-Succinyl-L-homoserine (R01777, EC 2.3.1.46). Catalysed by homoserine O-succinyltransferase/O-acetyltransferase: metA (N7E70_008065).
- L-Methionine => S-Adenosyl-L-methionine. Orthophosphate + Diphosphate + S-Adenosyl-L-methionine <=> ATP + L-Methionine + H2O (R00177, EC 2.5.1.6). Catalysed by S-adenosylmethionine synthetase: metK (N7E70_000170).
- L-Cystathionine => L-Cysteine. L-Cystathionine + H2O <=> L-Cysteine + Ammonia + 2-Oxobutanoate (R01001, EC 4.4.1.1). Catalysed by cystathionine gamma-lyase: N7E70_002570.
- Indoleglycerol phosphate => L-Tryptophan. L-Serine + Indoleglycerol phosphate <=> L-Tryptophan + D-Glyceraldehyde 3-phosphate + H2O (R02722, EC 4.2.1.20). Catalysed by tryptophan synthase alpha chain: trpA (N7E70_003535).
- O-Phospho-L-homoserine => L-Threonine. O-Phospho-L-homoserine + H2O <=> L-Threonine + Orthophosphate (R01466, EC 4.2.3.1). Catalysed by threonine synthase: thrC (N7E70_023940).
- D-Fructose 1,6-bisphosphate <=> D-Glyceraldehyde 3-phosphate. D-Fructose 1,6-bisphosphate <=> Glycerone phosphate + D-Glyceraldehyde 3-phosphate (R01068, EC 4.1.2.13). Catalysed by fructose-bisphosphate aldolase, class I: N7E70_007060.
- Phenylpyruvate => L-Phenylalanine. L-Phenylalanine + 2-Oxoglutarate <=> Phenylpyruvate + L-Glutamate (R00694, EC 2.6.1.1). Catalysed by aspartate aminotransferase: N7E70_012070.
- 3-(4-Hydroxyphenyl)pyruvate => L-Tyrosine. L-Tyrosine + 2-Oxoglutarate <=> 3-(4-Hydroxyphenyl)pyruvate + L-Glutamate (R00734, EC 2.6.1.1). Catalysed by aspartate aminotransferase: N7E70_012070.
- Citrate <=> Isocitrate (R01324, EC 4.2.1.3). Catalysed by aconitate hydratase A / 2-methylisocitrate dehydratase: acnA (N7E70_004590).
- 5-Phospho-alpha-D-ribose 1-diphosphate => 1-(5-Phospho-D-ribosyl)-ATP. 1-(5-Phospho-D-ribosyl)-ATP + Diphosphate <=> ATP + 5-Phospho-alpha-D-ribose 1-diphosphate (R01071, EC 2.4.2.17). Catalysed by ATP phosphoribosyltransferase: hisG (N7E70_025465); ATP phosphoribosyltransferase regulatory subunit: N7E70_025470.
- Phosphoribosyl-AMP => 5-(5-Phospho-D-ribosylaminoformimino)-1-(5-phosphoribosyl)-imidazole-4-carboxamide. Phosphoribosyl-AMP + H2O <=> 5-(5-Phospho-D-ribosylaminoformimino)-1-(5-phosphoribosyl)-imidazole-4-carboxamide (R04037, EC 3.5.4.19). Catalysed by phosphoribosyl-AMP cyclohydrolase: hisI (N7E70_016465).
- N-(5'-Phospho-D-1'-ribulosylformimino)-5-amino-1-(5''-phospho-D-ribosyl)-4-imidazolecarboxamide => D-erythro-1-(Imidazol-4-yl)glycerol 3-phosphate. N-(5'-Phospho-D-1'-ribulosylformimino)-5-amino-1-(5''-phospho-D-ribosyl)-4-imidazolecarboxamide + L-Glutamine <=> D-erythro-1-(Imidazol-4-yl)glycerol 3-phosphate + 1-(5'-Phosphoribosyl)-5-amino-4-imidazolecarboxamide + L-Glutamate (R04558, EC 4.3.2.10). Catalysed by imidazole glycerol-phosphate synthase subunit HisF: hisF (N7E70_003640); imidazole glycerol-phosphate synthase subunit HisH: hisH (N7E70_003655).
- L-Histidinol phosphate => L-Histidinol. L-Histidinol phosphate + H2O <=> L-Histidinol + Orthophosphate (R03013, EC 3.1.3.15). Catalysed by histidinol-phosphatase: hisN (N7E70_009885).
- L-Aspartate 4-semialdehyde => L-2,4-Diaminobutanoate. L-Glutamate + L-Aspartate 4-semialdehyde <=> 2-Oxoglutarate + L-2,4-Diaminobutanoate (R06977, EC 2.6.1.76). Catalysed by diaminobutyrate-2-oxoglutarate transaminase: ectB (N7E70_029480).
- Pyruvate => Oxaloacetate. ATP + Pyruvate + HCO3- <=> ADP + Orthophosphate + Oxaloacetate (R00344, EC 6.4.1.1). Catalysed by pyruvate carboxylase: pyc (N7E70_006020).
- 3-Methyl-2-oxobutanoic acid => alpha-Isopropylmalate. alpha-Isopropylmalate + CoA <=> Acetyl-CoA + 3-Methyl-2-oxobutanoic acid + H2O (R01213, EC 2.3.3.13). Catalysed by 2-isopropylmalate synthase: leuA (N7E70_011050), cimA (N7E70_022705).
- alpha-Isopropylmalate => (2R,3S)-3-Isopropylmalate. (2R,3S)-3-Isopropylmalate <=> alpha-Isopropylmalate (R10170, EC 4.2.1.33). Catalysed by 3-isopropylmalate/(R)-2-methylmalate dehydratase large subunit: leuC; 3-isopropylmalate/(R)-2-methylmalate dehydratase small subunit: leuD.
- (2R,3S)-3-Isopropylmalate => 4-Methyl-2-oxopentanoate. (2R,3S)-3-Isopropylmalate + NAD+ <=> 4-Methyl-2-oxopentanoate + CO2 + NADH + H+ (R10052, EC 1.1.1.85). Catalysed by 3-isopropylmalate dehydrogenase: leuB.
- L-Aspartate <=> Oxaloacetate. L-Aspartate + 2-Oxoglutarate <=> Oxaloacetate + L-Glutamate (R00355, EC 2.6.1.1). Catalysed by aspartate aminotransferase: N7E70_012070.
- L-Aspartate => L-Asparagine. ATP + L-Aspartate + L-Glutamine + H2O <=> AMP + Diphosphate + L-Asparagine + L-Glutamate (R00578, EC 6.3.5.4). Catalysed by asparagine synthase (glutamine-hydrolysing): asnB (N7E70_001960), asnB (N7E70_012695).
- L-Glutamate => L-Glutamine. ATP + L-Glutamate + Ammonia <=> ADP + Orthophosphate + L-Glutamine (R00253, EC 6.3.1.2). Catalysed by glutamine synthetase: N7E70_025755.
- L-Glutamine => L-Glutamate. 2 L-Glutamate + NADP+ <=> L-Glutamine + 2-Oxoglutarate + NADPH + H+ (R00114, EC 1.4.1.13). Catalysed by glutamate synthase (NADPH) large chain: gltB (N7E70_009905).
- (S)-1-Pyrroline-5-carboxylate => L-Proline. L-Proline + NAD+ <=> (S)-1-Pyrroline-5-carboxylate + NADH + H+ (R01248, EC 1.5.1.2). Catalysed by pyrroline-5-carboxylate reductase: proC.
- O-Phospho-L-serine => L-Cysteine. O-Phospho-L-serine + Hydrogen sulfide <=> L-Cysteine + Orthophosphate (R07274, EC 2.5.1.47). Catalysed by cysteine synthase: N7E70_005405.
- L-Phenylalanine => L-Tyrosine. Tetrahydrobiopterin + L-Phenylalanine + Oxygen <=> Dihydrobiopterin + L-Tyrosine + H2O (R01795, EC 1.14.16.1). Catalysed by phenylalanine-4-hydroxylase: phhA (N7E70_026980).
- L-Histidinol => L-Histidine. L-Histidinol + 2 NAD+ + H2O <=> L-Histidine + 2 NADH + 2 H+ (R01158, EC 1.1.1.23). Catalysed by histidinol dehydrogenase: hisD (N7E70_025965).

## Modules complete in this genome
- Valine/isoleucine biosynthesis, pyruvate => valine / 2-oxobutanoate => isoleucine (M00019)
- Cysteine biosynthesis, serine => cysteine (M00021)
- Shikimate pathway, phosphoenolpyruvate + erythrose-4P => chorismate (M00022)
- Tryptophan biosynthesis, chorismate => tryptophan (M00023)
- Histidine biosynthesis, PRPP => histidine (M00026)
- Ornithine biosynthesis, glutamate => ornithine (M00028)
- Ectoine biosynthesis, aspartate => ectoine (M00033)
- Citrate cycle, first carbon oxidation, oxaloacetate => 2-oxoglutarate (M00010)
- Glycolysis, core module involving three-carbon compounds (M00002)
- Pentose phosphate pathway, non-oxidative phase, fructose-6P => ribose-5P (M00007)
- Proline biosynthesis, glutamate => proline (M00015)
- Lysine biosynthesis, succinyl-DAP pathway, aspartate => lysine (M00016)
- Isoleucine biosynthesis, threonine => 2-oxobutanoate => isoleucine (M00570)
- Leucine biosynthesis, 2-oxoisovalerate => 2-oxoisocaproate (M00432)
